iEde2091 (ssbio/E_dermatitidis_model): Inositol phosphate metabolism
Organism: an organism or community that the file does not name
14 reactions.
The model file names no subsystems; reactions are grouped by the subsystem or pathway that their identifiers have in BiGG, VMH, KEGG or MetaCyc, so a group may be only a fragment of its pathway.

1. CDPdiacylglycerol:myo-inositol 3-phosphatidyltransferase (R01802__c)
   CDP-diacylglycerol + L-Inositol <-> Phosphatidylinositol + CMP  (cytosol)

2. 1-Phosphatidyl-D-myo-inositol inositolphosphohydrolase (R03332__c)
   H2O + Phosphatidylinositol <-> 1,2-Diacyl-sn-glycerol + Inositol 1-phosphate  (cytosol)

3. 1-Phosphatidyl-1D-myo-inositol-4,5-bisphosphate (R03435__c)
   H2O + Phosphatidylinositol-4,5-bisphosphate <-> 1,2-Diacyl-sn-glycerol + Ins(1,4,5)P3  (cytosol)

4. D-myo-Inositol-1,4,5-trisphosphate 5-phosphohydrolase (R03394__c)
   H2O + Ins(1,4,5)P3 -> Phosphate + Inositol 1,4-bisphosphate  (cytosol)

5. ATP:1D-myo-inositol-1,4,5-trisphosphate 6-phosphotransferase (R05800__c)
   ATP + Ins(1,4,5)P3 -> ADP + Inositol 1,4,5,6-tetrakisphosphate  (cytosol)

6. ATP:1D-myo-inositol-1,4,5-trisphosphate 6-phosphotransferase (R05801__c)
   ATP + Inositol 1,4,5,6-tetrakisphosphate -> ADP + Inositol 1,3,4,5,6-pentakisphosphate  (cytosol)

7. ATP:1-Phosphatidyl-1D-myo-inositol 4-phosphotransferase (R03361__c)
   ATP + Phosphatidylinositol <-> ADP + Phosphatidylinositol 4-phosphate  (cytosol)

8. ATP:1-phosphatidyl-1D-myo-inositol-4-phosphate 5-phosphotransferase (R03469__c)
   ATP + Phosphatidylinositol 4-phosphate <-> ADP + Phosphatidylinositol-4,5-bisphosphate  (cytosol)

9. Phosphatidyl-myo-inositol-4,5-bisphosphate 4-phosphohydrolase (R04404__c)
   H2O + Phosphatidylinositol-4,5-bisphosphate -> Phosphate + Phosphatidylinositol 4-phosphate  (cytosol)

10. D-myo-Inositol 1,3,4,5-tetrakisphosphate 5-phosphohydrolase (R03430__c)
   H2O + Inositol 1,3,4,5-tetrakisphosphate <-> Phosphate + Inositol 1,3,4-trisphosphate  (cytosol)

11. ATP:1-phosphatidyl-1D-myo-inositol-3-phosphate 5-phosphotransferase (R05802__c)
   ATP + 1-Phosphatidyl-1D-myo-inositol 3-phosphate <-> ADP + 1-Phosphatidyl-1D-myo-inositol 3,5-bisphosphate  (cytosol)

12. 1-phosphatidyl-1D-myo-inositol-3,4,5-trisphosphate 5-phosphohydrolase (R09827__c)
   H2O + Phosphatidylinositol-3,4,5-trisphosphate <-> Phosphate + 1-Phosphatidyl-1D-myo-inositol 3,4-bisphosphate  (cytosol)

13. ATP:1-Phosphatidyl-1D-myo-inositol 4-phosphotransferase (R03361__im)
   ATP + Phosphatidylinositol <-> ADP + Phosphatidylinositol 4-phosphate  (mitochondrial intermembrane space)

14. myo-Inositol-hexakisphosphate 3-phosphohydrolase (R03371__e)
   H2O + Phytate <-> Phosphate + Inositol 1,2,4,5,6-pentakisphosphate  (extracellular space)